Pathway: Lysine degradation - Flavobacteriaceae bacterium 3519-10
KEGG pathway fba00310
Organism: Flavobacteriaceae bacterium 3519-10 (Prokaryotes > Bacteria > Bacteroidota > unclassified Flavobacteriaceae)
Genes are placed on KEGG's reference pathway by orthology. The organism may not use every step.
Class: Metabolism > Amino acid metabolism

Reactions
5-Oxopentanoate <=> Glutarate. 5-Oxopentanoate + NAD+ + H2O <=> Glutarate + NADH + H+ (R02401, EC 1.2.1.20). Catalysed by succinate-semialdehyde dehydrogenase / glutarate-semialdehyde dehydrogenase: FIC_02073.
Glutaryl-CoA => Crotonoyl-CoA. Glutaryl-CoA + Electron-transferring flavoprotein <=> Crotonoyl-CoA + Reduced electron-transferring flavoprotein + CO2 (R02488, EC 1.3.8.6). Catalysed by glutaryl-CoA dehydrogenase: FIC_01341.
Acetoacetyl-CoA => Acetyl-CoA. 2 Acetyl-CoA <=> CoA + Acetoacetyl-CoA (R00238, EC 2.3.1.9). Catalysed by acetyl-CoA C-acetyltransferase: FIC_00965.
L-2-Aminoadipate 6-semialdehyde <=> L-2-Aminoadipate (R13037). Catalysed by L-aminoadipate-semialdehyde dehydrogenase: FIC_01042.
[Dihydrolipoyllysine-residue succinyltransferase] S-glutaryldihydrolipoyllysine => Glutaryl-CoA. Glutaryl-CoA + Enzyme N6-(dihydrolipoyl)lysine <=> CoA + [Dihydrolipoyllysine-residue succinyltransferase] S-glutaryldihydrolipoyllysine (R02571, EC 2.3.1.61). Catalysed by 2-oxoglutarate dehydrogenase E2 component (dihydrolipoamide succinyltransferase): FIC_00781, FIC_01488.
Enzyme N6-(dihydrolipoyl)lysine => Enzyme N6-(lipoyl)lysine. Enzyme N6-(dihydrolipoyl)lysine + NAD+ <=> Enzyme N6-(lipoyl)lysine + NADH + H+ (R07618, EC 1.8.1.4). Catalysed by dihydrolipoyl dehydrogenase: FIC_01048, FIC_01592.
4-Trimethylammoniobutanal => 4-Trimethylammoniobutanoate. 4-Trimethylammoniobutanal + NAD+ + H2O <=> 4-Trimethylammoniobutanoate + NADH + H+ (R03283, EC 1.2.1.3). Catalysed by aldehyde dehydrogenase (NAD+): FIC_00788, FIC_01836.
